One subsystem of 817.86 (emmamglass/PATHGENN), a genome-scale metabolic model of Bacteroides fragilis: 18 reactions and 30 genes.
The model file names no subsystems; reactions are grouped by the subsystem or pathway that their identifiers have in BiGG, VMH, KEGG or MetaCyc, so a group may be only a fragment of its pathway.
Gene identifiers with a prefix, such as bfr:BF2262, appear to be sequence matches in KEGG and can belong to other species.

1. alpha-D-Glucose aldose-ketose-isomerase, EC 5.3.1.5
   ALPHA-D-GLUCOSE <-> D-Fructose  (cytosol)
   Genes: bfr:BF2262

2. beta-D-Fructan fructohydrolase, EC 3.2.1.80
   Levan + H2O <-> D-Fructose  (cytosol)
   Genes: bfs:BF9343_3091 or marf:CJ739_2575 or aswu:HUW51_15200 or pgs:CPT03_05435

3. ATP:D-fructose 6-phosphotransferase, EC 2.7.1.1, 2.7.1.4
   ATP + D-Fructose <-> ADP + H+ + 6-O-phosphonato-beta-D-fructofuranose  (cytosol)
   Genes: bfs:BF9343_0135 or bme:BMEI1779 or bfr:BF3340 or bfr:BF2523

4. D-mannose-6-phosphate aldose-ketose-isomerase, EC 5.3.1.8
   D-mannose-6-phosphate <-> 6-O-phosphonato-beta-D-fructofuranose  (cytosol)
   Genes: bfr:BF1656

5. Diphosphate:Beta-D-Fructose-6-Phosphate 1-Phosphotransferase, EC 2.7.1.90
   PPi + 6-O-phosphonato-beta-D-fructofuranose <-> Phosphate + H+ + 1,6-di-O-phosphonato-beta-D-fructofuranose  (cytosol)
   Genes: bfr:BF3100 or bfs:BF9343_0174

6. L-Fucose Aldose-Ketose-Isomerase, EC 5.3.1.25, 5.3.1.3
   L-Fucose <-> L-Fuculose  (cytosol)
   Genes: bfr:BF0253

7. Mannose-1-Phosphate Guanylyltransferase, EC 2.7.7.13
   D-Mannose1-phosphate + GTP -> GDP-mannose + PPi  (cytosol)
   Genes: sri:SELR_17250 or ful:C4N20_04100 or bfr:BF4322 or bfr:BF2935 or cpas:Clopa_3785

8. GDP-D-mannose 4,6-dehydratase, EC 4.2.1.47
   GDP-mannose -> H2O + GDP-4-dehydro-D-rhamnose  (cytosol)
   Genes: bfr:BF1823

9. GDP-L-fucose synthase, EC 1.1.1.271
   GDP-4-dehydro-D-rhamnose + NADPH + H+ <-> GDP-L-fucose + NADP  (cytosol)
   Genes: bfr:BF1822

10. L-Fuculose-1-Phosphate Lactaldehyde-Lyase, EC 4.1.2.17
   L-Fuculose1-phosphate <-> L-Lactaldehyde + Glycerone-phosphate  (cytosol)
   Genes: mer:MMINT_16520

11. D-Fructose 1-phosphate D-glyceraldehyde-3-phosphate-lyase, EC 4.1.2.13
   D-fructose-1-phosphate <-> Glycerone-phosphate + D-Glyceraldehyde  (cytosol)
   Genes: msd:MYSTI_03261 or bfs:BF9343_3004 or bfr:BF3299

12. D-Mannose 6-phosphate 1,6-phosphomutase, EC 5.4.2.8
   D-Mannose1-phosphate <-> D-mannose-6-phosphate  (cytosol)
   Genes: bfr:BF3898

13. Protein-N(pai)-phosphohistidine:sugar N(pai)-phosphotransferase, EC 2.7.1.69
   beta-D-Mannose + Protein N-pros-phosphohistidine <-> D-mannose-6-phosphate + Protein histidine  (cytosol)
   Genes: lpq:AF91_15385

14. ATP:D-mannose 6-phosphotransferase, EC 2.7.1.1, 2.7.1.7
   ATP + D-Mannose <-> ADP + H+ + D-mannose-6-phosphate  (cytosol)
   Genes: bfr:BF2523

15. D-Allose-6-Phosphate Aldose-Ketose-Isomerase, EC 5.3.1.-
   D-Allose 6-phosphate <-> Allulose 6-phosphate  (cytosol)
   Genes: bfs:BF9343_1578

16. ATP:6-deoxy-L-galactose 1-phosphotransferase, EC 2.7.1.52
   L-Fucose + ATP <-> L-Fucose 1-phosphate + ADP + H+  (cytosol)
   Genes: sus:Acid_0569

17. ATP:L-rhamnulose 1-phosphotransferase, EC 2.7.1.5
   L-Rhamnulose + ATP <-> L-Rhamnulose 1-phosphate + ADP + H+  (cytosol)
   Genes: bfs:BF9343_0212

18. L-fucose:NAD+ 1-oxidoreductase, EC 1.1.1.122
   NAD + L-Fucose <-> L-Fucono-1,5-lactone + NADH + H+  (cytosol)
   Genes: sof:NCTC11214_00914

Genes: bfr:BF2262, bfr:BF0253, sri:SELR_17250, ful:C4N20_04100, bfr:BF4322, bfr:BF2935, cpas:Clopa_3785, mer:MMINT_16520, bfr:BF3898, bfr:BF1822, bfs:BF9343_1578, bfs:BF9343_3091, marf:CJ739_2575, aswu:HUW51_15200, pgs:CPT03_05435, bfs:BF9343_0135, bme:BMEI1779, bfr:BF3340, bfr:BF2523, sus:Acid_0569, bfr:BF1823, bfr:BF1656, bfs:BF9343_0212, bfr:BF3100, bfs:BF9343_0174, sof:NCTC11214_00914, msd:MYSTI_03261, bfs:BF9343_3004, bfr:BF3299, lpq:AF91_15385

Subsystem: Fructose and mannose metabolism